model_1 (rafaefarrukh/BSc_Thesis): Glyoxylate and dicarboxylate metabolism
Organism: an organism or community that the file does not name
3 reactions and 6 genes.
The model file names no subsystems; reactions are grouped by the subsystem or pathway that their identifiers have in BiGG, VMH, KEGG or MetaCyc, so a group may be only a fragment of its pathway.

1. Glycolate oxidase, EC 1.1.3.15
   Glycolate + O2 -> Glyoxylate + Hydrogen peroxide  (cytosol)
   Genes: BHNFPM_01410 or BHNFPM_01411
   Rhea 25311, 25312; KEGG R00475; MetaNetX MNXR100338

2. Glyoxylate oxidase
   Glyoxylate + H2O + Nicotinamide adenine dinucleotide -> 2 H+ + Nicotinamide adenine dinucleotide - reduced + Oxalate  (cytosol)
   Genes: BHNFPM_00526 or BHNFPM_01082
   MetaNetX MNXR100304

3. Glycine oxidase, EC 1.4.3.19, 1.4.3.3
   Glycine + H2O + O2 -> Glyoxylate + Hydrogen peroxide + Ammonium  (cytosol)
   Genes: BHNFPM_00506 or BHNFPM_02428
   Rhea 11532, 11533; KEGG R00366; MetaNetX MNXR100352

Genes: BHNFPM_00526, BHNFPM_01082, BHNFPM_01410, BHNFPM_01411, BHNFPM_00506, BHNFPM_02428